One subsystem of Model Exported from COBRA Toolbox (emilpaulitz/PCM), a genome-scale metabolic model of an organism or community that the file does not name: 8 reactions and 2 genes.

- Adenosine 5-triphosphate + H+, proton + Pyridoxal + 0.447034 prot_standard => Adenosine 5-diphosphate + Pyridoxal phosphate in the chloroplast. ATP:pyridoxal 5'-phosphotransferase (EC 2.7.1.35), no gene assigned. Imported from aragem model, gpr from Uniprot
- H2O, water + O2, oxygen + H+, proton + Pyridoxamine phosphate + 0.499798 prot_Q9LTX3 => Pyridoxal phosphate + Hydrogen peroxide + Ammonia in the chloroplast. pyridoxamine-5'-phosphate:oxygen oxidoreductase (deaminating) (EC 1.4.3.5), encoded by At5g49970. Imported from aragem model, gpr from Uniprot
- O2, oxygen + Pyridoxine phosphate + 0.499798 prot_Q9LTX3 => Pyridoxal phosphate + Hydrogen peroxide in the chloroplast. pyridoxine 5'-phosphate:oxygen oxidoreductase (EC 1.4.3.5), encoded by At5g49970. Imported from aragem model, gpr from Uniprot
- NADP+ + Pyridoxine + 3.7271 prot_Q56Y42 => NADPH + H+, proton + Pyridoxal in the chloroplast. pyridoxine:NADP+ 4-oxidoreductase (EC 1.1.1.65), encoded by At5g53580. Imported from aragem model, gpr from Uniprot
- NADPH + H+, proton + Pyridoxal + 0.756709 prot_Q56Y42 => NADP+ + Pyridoxine in the chloroplast. pyridoxine:NADP+ 4-oxidoreductase (reversible) (EC 1.1.1.65), encoded by At5g53580. Imported from aragem model, gpr from Uniprot
- Adenosine 5-triphosphate + H+, proton + Pyridoxine + 0.447034 prot_standard => Adenosine 5-diphosphate + Pyridoxine phosphate in the chloroplast. ATP:pyridoxine 5'-phosphotransferase (EC 2.7.1.35), no gene assigned. Imported from aragem model, gpr from Uniprot
- H2O, water + Pyridoxine phosphate + 0.447034 prot_standard => Orthophosphate + 2 H+, proton + Pyridoxine in the chloroplast. pyridoxine-5'-phosphate phosphohydrolase (EC 3.1.3.74), no gene assigned. Imported from aragem model, gpr from Uniprot
- Adenosine 5-triphosphate + H+, proton + Pyridoxamine + 0.447034 prot_standard => Adenosine 5-diphosphate + Pyridoxamine phosphate in the chloroplast. ATP:pyridoxal 5'-phosphotransferase (EC 2.7.1.35), no gene assigned. Imported from aragem model, gpr from Uniprot

Genes: At5g49970, At5g53580

Subsystem: MetaCyc:pyridoxal 5'-phosphate salvage II (plants)